AGORA2 Eubacterium hallii DSM 3353: Purine synthesis
Organism: Eubacterium hallii DSM 3353
11 reactions and 10 genes.

1. adenylsuccinate lyase, EC 4.3.2.2
   N6-(1,2-Dicarboxyethyl)-AMP <-> AMP + Fumarate  (cytosol)
   Genes: 411469.3.peg.1339

2. adenylosuccinate lyase, EC 4.3.2.2
   (S)-2-[5-Amino-1-(5-phospho-D-ribosyl)imidazole-4-carboxamido]succinate <-> 5-Amino-1-(5-Phospho-D-ribosyl)imidazole-4-carboxamide + Fumarate  (cytosol)
   Genes: 411469.3.peg.1339

3. Phosphoribosylaminoimidazolecarboxamide Formyltransferase, EC 2.1.2.3
   10-Formyltetrahydrofolate + 5-Amino-1-(5-Phospho-D-ribosyl)imidazole-4-carboxamide <-> 5-Formamido-1-(5-phospho-D-ribosyl)imidazole-4-carboxamide + 5,6,7,8-Tetrahydrofolate  (cytosol)
   Genes: 411469.3.1124_12.peg

4. IMP Cyclohydrolase, EC 2.1.2.3, 3.5.4.10
   H2O + IMP <-> 5-Formamido-1-(5-phospho-D-ribosyl)imidazole-4-carboxamide  (cytosol)
   Genes: 411469.3.1123.peg or 411469.3.1124_12.peg

5. Glutamine Phosphoribosyldiphosphate Amidotransferase, EC 2.4.2.14
   L-glutamine + H2O + 5-Phospho-alpha-D-ribose 1-diphosphate -> L-glutamate + Diphosphate + 5-Phospho-beta-D-ribosylamine  (cytosol)
   Genes: 411469.3.1338.peg

6. phosphoribosylglycinamide synthetase, EC 6.3.4.13
   ATP + Glycine + 5-Phospho-beta-D-ribosylamine -> ADP + N1-(5-Phospho-D-ribosyl)glycinamide + H+ + phosphate  (cytosol)
   Genes: 411469.3.1721.peg or 411469.3.2420_5_6.peg

7. phosphoribosylglycinamide formyltransferase, irreversible, EC 2.1.2.2
   10-Formyltetrahydrofolate + N1-(5-Phospho-D-ribosyl)glycinamide -> N2-Formyl-N1-(5-phospho-D-ribosyl)glycinamide + H+ + 5,6,7,8-Tetrahydrofolate  (cytosol)
   Genes: 411469.3.1720_3.peg

8. Phosphoribosylformylglycinamidine Synthase, EC 6.3.5.3
   ATP + N2-Formyl-N1-(5-phospho-D-ribosyl)glycinamide + L-glutamine + H2O -> ADP + 2-(Formamido)-N1-(5-phospho-D-ribosyl)acetamidine + L-glutamate + H+ + phosphate  (cytosol)
   Genes: 411469.3.2420_5_6.peg or 411469.3.2420_5_6.peg

9. phosphoribosylaminoimidazole synthase, EC 6.3.3.1
   ATP + 2-(Formamido)-N1-(5-phospho-D-ribosyl)acetamidine -> ADP + 5-amino-1-(5-phospho-D-ribosyl)imidazole + 2 H+ + phosphate  (cytosol)
   Genes: 411469.3.1719_8.peg

10. Phosphoribosylaminoimidazole carboxylase, EC 4.1.1.21
   5-amino-1-(5-phospho-D-ribosyl)imidazole + ATP + Bicarbonate -> 5-amino-1-(5-phospho-D-ribosyl)imidazole-4-carboxylate + ADP + H+ + phosphate  (cytosol)
   Genes: 411469.3.1718_9.peg

11. phosphoribosylaminoimidazolesuccinocarboxamide synthase, EC 6.3.2.6
   5-amino-1-(5-phospho-D-ribosyl)imidazole-4-carboxylate + L-aspartate + ATP -> (S)-2-[5-Amino-1-(5-phospho-D-ribosyl)imidazole-4-carboxamido]succinate + ADP + H+ + phosphate  (cytosol)
   Genes: 411469.3.891_10.peg